Reactions with no subsystem in Homo sapiens (part 3 of 11)
Subsystem of ecModel_batch (SysBioChalmers/EnzymeConstrained_humanModels), a genome-scale metabolic model of Homo sapiens. It holds 3253 reactions and 2690 genes.

590. (No13) (HMR_5282No13)
   7.63126e-07 prot_P07858 [extracellular] + pmet_HMR_5282 [lysosome] → 158 ADP [lysosome] + 39 alanine [lysosome] + 34 arginine [lysosome] + asparagine [lysosome] + 11 aspartate [lysosome] + 2 cysteine [lysosome] + 40 glutamate [lysosome] + 32 glutamine [lysosome] + 18 glycine [lysosome] + 2 histidine [lysosome] + 2 isoleucine [lysosome] + 41 leucine [lysosome] + 13 lysine [lysosome] + 8 methionine [lysosome] + 4 phenylalanine [lysosome] + 158 Pi [lysosome] + 8 proline [lysosome] + 14 serine [lysosome] + 12 threonine [lysosome] + 8 tryptophan [lysosome] + 4 tyrosine [lysosome] + 24 valine [lysosome]
   Genes: CTSB

591. (No13) (HMR_5284No13)
   7.63126e-07 prot_P07858 [extracellular] + pmet_HMR_5284 [lysosome] → 133 ADP [lysosome] + 23 alanine [lysosome] + 17 arginine [lysosome] + 5 asparagine [lysosome] + 16 aspartate [lysosome] + 30 glutamate [lysosome] + 19 glutamine [lysosome] + 11 glycine [lysosome] + 6 histidine [lysosome] + 41 leucine [lysosome] + 22 lysine [lysosome] + 4 methionine [lysosome] + 8 phenylalanine [lysosome] + 133 Pi [lysosome] + 10 proline [lysosome] + 16 serine [lysosome] + 12 threonine [lysosome] + 5 tryptophan [lysosome] + 7 tyrosine [lysosome] + 15 valine [lysosome]
   Genes: CTSB

592. draw_prot_P07864
   36.311 prot_pool → prot_P07864  (extracellular)
   Genes: LDHC

593. draw_prot_P07902
   43.3629 prot_pool → prot_P07902  (extracellular)
   Genes: GALT

594. draw_prot_P07919
   10.7386 prot_pool → prot_P07919  (extracellular)
   Genes: UQCRH

595. draw_prot_P07947
   60.8005 prot_pool → prot_P07947  (extracellular)
   Genes: YES1

596. draw_prot_P07948
   58.5735 prot_pool → prot_P07948  (extracellular)
   Genes: LYN

597. draw_prot_P07949
   124.318 prot_pool → prot_P07949  (extracellular)
   Genes: RET

598. draw_prot_P07954
   54.6365 prot_pool → prot_P07954  (extracellular)
   Genes: FH

599. draw_prot_P08069
   154.792 prot_pool → prot_P08069  (extracellular)
   Genes: IGF1R

600. draw_prot_P08183
   141.477 prot_pool → prot_P08183  (extracellular)
   Genes: ABCB1

601. draw_prot_P08195
   67.9935 prot_pool → prot_P08195  (extracellular)
   Genes: SLC3A2

602. Alpha-Amylase, Extracellular (Glygn2 -> Glygn4) (No3) (AMY2eNo3)
   pmet_AMY2e + 6.27038e-07 prot_P08195 → 8 glucose + Glycogen, Structure 4 (Glycogenin-1,6-{2[1,4-Glc], [1,4-Glc]})  (extracellular)
   Genes: SLC3A2

603. draw_prot_P08236
   74.7311 prot_pool → prot_P08236  (extracellular)
   Genes: GUSB

604. draw_prot_P08237
   85.1817 prot_pool → prot_P08237  (extracellular)
   Genes: PFKM

605. draw_prot_P08243
   64.3692 prot_pool → prot_P08243  (extracellular)
   Genes: ASNS

606. draw_prot_P08263
   25.6308 prot_pool → prot_P08263  (extracellular)
   Genes: GSTA1

607. draw_prot_P08294
   25.8508 prot_pool → prot_P08294  (extracellular)
   Genes: SOD3

608. draw_prot_P08311
   28.8371 prot_pool → prot_P08311  (extracellular)
   Genes: CTSG

609. (No2) (HMR_5261No2)
   pmet_HMR_5261 [lysosome] + 2.77778e-06 prot_P08311 [extracellular] → 211 ADP [lysosome] + 34 alanine [lysosome] + 16 arginine [lysosome] + 19 asparagine [lysosome] + 25 aspartate [lysosome] + 3 cysteine [lysosome] + 29 glutamate [lysosome] + 17 glutamine [lysosome] + 16 glycine [lysosome] + 9 histidine [lysosome] + 20 isoleucine [lysosome] + 59 leucine [lysosome] + 26 lysine [lysosome] + 14 methionine [lysosome] + 25 phenylalanine [lysosome] + 211 Pi [lysosome] + 16 proline [lysosome] + 30 serine [lysosome] + 29 threonine [lysosome] + 3 tryptophan [lysosome] + 9 tyrosine [lysosome] + 24 valine [lysosome]
   Genes: CTSG

610. (No2) (HMR_5263No2)
   2.77778e-06 prot_P08311 [extracellular] + pmet_HMR_5263 [lysosome] → 209 ADP [lysosome] + 26 alanine [lysosome] + 7 arginine [lysosome] + 19 asparagine [lysosome] + 24 aspartate [lysosome] + 3 cysteine [lysosome] + 32 glutamate [lysosome] + 18 glutamine [lysosome] + 24 glycine [lysosome] + 13 histidine [lysosome] + 20 isoleucine [lysosome] + 51 leucine [lysosome] + 34 lysine [lysosome] + 10 methionine [lysosome] + 27 phenylalanine [lysosome] + 209 Pi [lysosome] + 19 proline [lysosome] + 25 serine [lysosome] + 30 threonine [lysosome] + 3 tryptophan [lysosome] + 6 tyrosine [lysosome] + 27 valine [lysosome]
   Genes: CTSG

611. (No2) (HMR_5274No2)
   2.77778e-06 prot_P08311 [extracellular] + pmet_HMR_5274 [lysosome] → 203 ADP [lysosome] + 30 alanine [lysosome] + 9 arginine [lysosome] + 21 asparagine [lysosome] + 25 aspartate [lysosome] + 12 cysteine [lysosome] + 25 glutamate [lysosome] + 17 glutamine [lysosome] + 31 glycine [lysosome] + 13 histidine [lysosome] + 18 isoleucine [lysosome] + 31 leucine [lysosome] + 35 lysine [lysosome] + 5 methionine [lysosome] + 8 phenylalanine [lysosome] + 203 Pi [lysosome] + 21 proline [lysosome] + 18 serine [lysosome] + 22 threonine [lysosome] + 8 tryptophan [lysosome] + 21 tyrosine [lysosome] + 36 valine [lysosome]
   Genes: CTSG

612. (No2) (HMR_5282No2)
   2.77778e-06 prot_P08311 [extracellular] + pmet_HMR_5282 [lysosome] → 158 ADP [lysosome] + 39 alanine [lysosome] + 34 arginine [lysosome] + asparagine [lysosome] + 11 aspartate [lysosome] + 2 cysteine [lysosome] + 40 glutamate [lysosome] + 32 glutamine [lysosome] + 18 glycine [lysosome] + 2 histidine [lysosome] + 2 isoleucine [lysosome] + 41 leucine [lysosome] + 13 lysine [lysosome] + 8 methionine [lysosome] + 4 phenylalanine [lysosome] + 158 Pi [lysosome] + 8 proline [lysosome] + 14 serine [lysosome] + 12 threonine [lysosome] + 8 tryptophan [lysosome] + 4 tyrosine [lysosome] + 24 valine [lysosome]
   Genes: CTSG

613. (No2) (HMR_5284No2)
   2.77778e-06 prot_P08311 [extracellular] + pmet_HMR_5284 [lysosome] → 133 ADP [lysosome] + 23 alanine [lysosome] + 17 arginine [lysosome] + 5 asparagine [lysosome] + 16 aspartate [lysosome] + 30 glutamate [lysosome] + 19 glutamine [lysosome] + 11 glycine [lysosome] + 6 histidine [lysosome] + 41 leucine [lysosome] + 22 lysine [lysosome] + 4 methionine [lysosome] + 8 phenylalanine [lysosome] + 133 Pi [lysosome] + 10 proline [lysosome] + 16 serine [lysosome] + 12 threonine [lysosome] + 5 tryptophan [lysosome] + 7 tyrosine [lysosome] + 15 valine [lysosome]
   Genes: CTSG

614. draw_prot_P08397
   39.3298 prot_pool → prot_P08397  (extracellular)
   Genes: HMBS

615. draw_prot_P08559
   43.2953 prot_pool → prot_P08559  (extracellular)
   Genes: PDHA1

616. draw_prot_P08574
   35.4219 prot_pool → prot_P08574  (extracellular)
   Genes: CYC1

617. draw_prot_P08575
   147.252 prot_pool → prot_P08575  (extracellular)
   Genes: PTPRC

618. draw_prot_P08581
   155.54 prot_pool → prot_P08581  (extracellular)
   Genes: MET

619. draw_prot_P08631
   59.5993 prot_pool → prot_P08631  (extracellular)
   Genes: HCK

620. draw_prot_P08684
   57.3426 prot_pool → prot_P08684  (extracellular)
   Genes: CYP3A4

621. draw_prot_P08686
   55.887 prot_pool → prot_P08686  (extracellular)
   Genes: CYP21A2

622. draw_prot_P08842
   65.4917 prot_pool → prot_P08842  (extracellular)
   Genes: STS

623. draw_prot_P08922
   263.912 prot_pool → prot_P08922  (extracellular)
   Genes: ROS1

624. draw_prot_P09104
   47.2681 prot_pool → prot_P09104  (extracellular)
   Genes: ENO2

625. draw_prot_P09110
   44.2917 prot_pool → prot_P09110  (extracellular)
   Genes: ACAA1

626. (No1) (HMR_1066No1)
   1.87688e-05 prot_P09110 [extracellular] + pmet_HMR_1066 [cytosol] → 7,8-epoxy-(4Z,10Z)-hexadecadienoic acid [cytosol] + acetyl-CoA [cytosol] + AMP [cytosol] + H+ [cytosol] + H2O2 [cytosol] + NADH [cytosol] + PPi [cytosol]
   Genes: ACAA1

627. (No1) (HMR_1069No1)
   1.87688e-05 prot_P09110 [extracellular] + pmet_HMR_1069 [cytosol] → 10,11-epoxy-(4Z,7Z)-hexadecadienoic acid [cytosol] + acetyl-CoA [cytosol] + AMP [cytosol] + H+ [cytosol] + H2O2 [cytosol] + NADH [cytosol] + PPi [cytosol]
   Genes: ACAA1

628. beta oxidation (4 cycles) & CYP oxidation of fluvastatin-CoA to des-isoproylpropionic-acid-fluvastatin-CoA in hepatocytes (No1) (PROFVSCOAhcNo1)
   1.87688e-05 prot_P09110 [extracellular] + pmet_PROFVSCOAhc [peroxisome] → 4 acetyl-CoA [peroxisome] + 4 H+ [peroxisome] + 2 H2O [peroxisome] + 2 H2O2 [peroxisome] + 4 NADH [peroxisome] + NADP+ [peroxisome] + des-isoproylpropionic-acid-fluvastatin-CoA [peroxisome]
   Genes: ACAA1

629. draw_prot_P09172
   69.0644 prot_pool → prot_P09172  (extracellular)
   Genes: DBH

630. draw_prot_P09210
   25.6637 prot_pool → prot_P09210  (extracellular)
   Genes: GSTA2

631. draw_prot_P09211
   23.3556 prot_pool → prot_P09211  (extracellular)
   Genes: GSTP1

632. draw_prot_P09417
   25.7893 prot_pool → prot_P09417  (extracellular)
   Genes: QDPR

633. draw_prot_P09455
   15.85 prot_pool → prot_P09455  (extracellular)
   Genes: RBP1

634. draw_prot_P09467
   36.8421 prot_pool → prot_P09467  (extracellular)
   Genes: FBP1

635. draw_prot_P09488
   25.7115 prot_pool → prot_P09488  (extracellular)
   Genes: GSTM1

636. draw_prot_P09543
   47.5781 prot_pool → prot_P09543  (extracellular)
   Genes: CNP

637. draw_prot_P09601
   32.8183 prot_pool → prot_P09601  (extracellular)
   Genes: HMOX1

638. draw_prot_P09619
   123.967 prot_pool → prot_P09619  (extracellular)
   Genes: PDGFRB

639. draw_prot_P09622
   54.1766 prot_pool → prot_P09622  (extracellular)
   Genes: DLD

640. draw_prot_P09668
   37.3932 prot_pool → prot_P09668  (extracellular)
   Genes: CTSH

641. (No5) (HMR_5261No5)
   pmet_HMR_5261 [lysosome] + 0.000109794 prot_P09668 [extracellular] → 211 ADP [lysosome] + 34 alanine [lysosome] + 16 arginine [lysosome] + 19 asparagine [lysosome] + 25 aspartate [lysosome] + 3 cysteine [lysosome] + 29 glutamate [lysosome] + 17 glutamine [lysosome] + 16 glycine [lysosome] + 9 histidine [lysosome] + 20 isoleucine [lysosome] + 59 leucine [lysosome] + 26 lysine [lysosome] + 14 methionine [lysosome] + 25 phenylalanine [lysosome] + 211 Pi [lysosome] + 16 proline [lysosome] + 30 serine [lysosome] + 29 threonine [lysosome] + 3 tryptophan [lysosome] + 9 tyrosine [lysosome] + 24 valine [lysosome]
   Genes: CTSH

642. (No5) (HMR_5263No5)
   0.000109794 prot_P09668 [extracellular] + pmet_HMR_5263 [lysosome] → 209 ADP [lysosome] + 26 alanine [lysosome] + 7 arginine [lysosome] + 19 asparagine [lysosome] + 24 aspartate [lysosome] + 3 cysteine [lysosome] + 32 glutamate [lysosome] + 18 glutamine [lysosome] + 24 glycine [lysosome] + 13 histidine [lysosome] + 20 isoleucine [lysosome] + 51 leucine [lysosome] + 34 lysine [lysosome] + 10 methionine [lysosome] + 27 phenylalanine [lysosome] + 209 Pi [lysosome] + 19 proline [lysosome] + 25 serine [lysosome] + 30 threonine [lysosome] + 3 tryptophan [lysosome] + 6 tyrosine [lysosome] + 27 valine [lysosome]
   Genes: CTSH

643. (No5) (HMR_5274No5)
   0.000109794 prot_P09668 [extracellular] + pmet_HMR_5274 [lysosome] → 203 ADP [lysosome] + 30 alanine [lysosome] + 9 arginine [lysosome] + 21 asparagine [lysosome] + 25 aspartate [lysosome] + 12 cysteine [lysosome] + 25 glutamate [lysosome] + 17 glutamine [lysosome] + 31 glycine [lysosome] + 13 histidine [lysosome] + 18 isoleucine [lysosome] + 31 leucine [lysosome] + 35 lysine [lysosome] + 5 methionine [lysosome] + 8 phenylalanine [lysosome] + 203 Pi [lysosome] + 21 proline [lysosome] + 18 serine [lysosome] + 22 threonine [lysosome] + 8 tryptophan [lysosome] + 21 tyrosine [lysosome] + 36 valine [lysosome]
   Genes: CTSH

644. (No5) (HMR_5282No5)
   0.000109794 prot_P09668 [extracellular] + pmet_HMR_5282 [lysosome] → 158 ADP [lysosome] + 39 alanine [lysosome] + 34 arginine [lysosome] + asparagine [lysosome] + 11 aspartate [lysosome] + 2 cysteine [lysosome] + 40 glutamate [lysosome] + 32 glutamine [lysosome] + 18 glycine [lysosome] + 2 histidine [lysosome] + 2 isoleucine [lysosome] + 41 leucine [lysosome] + 13 lysine [lysosome] + 8 methionine [lysosome] + 4 phenylalanine [lysosome] + 158 Pi [lysosome] + 8 proline [lysosome] + 14 serine [lysosome] + 12 threonine [lysosome] + 8 tryptophan [lysosome] + 4 tyrosine [lysosome] + 24 valine [lysosome]
   Genes: CTSH

645. (No5) (HMR_5284No5)
   0.000109794 prot_P09668 [extracellular] + pmet_HMR_5284 [lysosome] → 133 ADP [lysosome] + 23 alanine [lysosome] + 17 arginine [lysosome] + 5 asparagine [lysosome] + 16 aspartate [lysosome] + 30 glutamate [lysosome] + 19 glutamine [lysosome] + 11 glycine [lysosome] + 6 histidine [lysosome] + 41 leucine [lysosome] + 22 lysine [lysosome] + 4 methionine [lysosome] + 8 phenylalanine [lysosome] + 133 Pi [lysosome] + 10 proline [lysosome] + 16 serine [lysosome] + 12 threonine [lysosome] + 5 tryptophan [lysosome] + 7 tyrosine [lysosome] + 15 valine [lysosome]
   Genes: CTSH

646. draw_prot_P09769
   59.478 prot_pool → prot_P09769  (extracellular)
   Genes: FGR

647. draw_prot_P09848
   218.585 prot_pool → prot_P09848  (extracellular)
   Genes: LCT

648. (No1) (HMR_4415No1)
   pmet_HMR_4415 + 8.21828e-06 prot_P09848 → galactose + glucose  (extracellular)
   Genes: LCT

649. (No1) (HMR_4832No1)
   1.6276e-06 prot_P09848 + pmet_HMR_4832 → 3-ketolactose + H2O  (extracellular)
   Genes: LCT

650. (No1) (HMR_0766No1)
   1.6276e-06 prot_P09848 + pmet_HMR_0766 → H2O + LacCer pool  (extracellular)
   Genes: LCT

651. (No1) (HMR_9556No1)
   1.6276e-06 prot_P09848 + pmet_HMR_9556 → lactose + Pi  (extracellular)
   Genes: LCT

652. (reversible) (No1) (HMR_4832_REVNo1)
   1.6276e-06 prot_P09848 + pmet_HMR_4832_REV → 3-keto-beta-D-galactose + glucose  (extracellular)
   Genes: LCT

653. draw_prot_P09884
   165.911 prot_pool → prot_P09884  (extracellular)
   Genes: POLA1

654. draw_prot_P09917
   77.9824 prot_pool → prot_P09917  (extracellular)
   Genes: ALOX5

655. draw_prot_P09923
   56.8117 prot_pool → prot_P09923  (extracellular)
   Genes: ALPI

656. (No4) (HMR_4390No4)
   pmet_HMR_4390 + 2.86074e-07 prot_P09923 → glycerone + Pi  (extracellular)
   Genes: ALPI

657. (No12) (HMR_9569No12)
   2.86074e-07 prot_P09923 + pmet_HMR_9569 → Pi + PNP  (extracellular)
   Genes: ALPI

658. Acid Phosphatase (FMN), Extracellular (No2) (FMNALKPleNo2)
   2.86074e-07 prot_P09923 + pmet_FMNALKPle → Pi + riboflavin  (extracellular)
   Genes: ALPI

659. (reversible) (No4) (HMR_4390_REVNo4)
   2.86074e-07 prot_P09923 + pmet_HMR_4390_REV → DHAP + H2O  (extracellular)
   Genes: ALPI

660. draw_prot_P09960
   69.2845 prot_pool → prot_P09960  (extracellular)
   Genes: LTA4H

661. draw_prot_P09972
   39.4555 prot_pool → prot_P09972  (extracellular)
   Genes: ALDOC

662. draw_prot_P0C1S8
   62.9241 prot_pool → prot_P0C1S8  (extracellular)
   Genes: WEE2

663. draw_prot_P0C7M7
   65.702 prot_pool → prot_P0C7M7  (extracellular)
   Genes: ACSM4

664. draw_prot_P0C7U3
   41.8945 prot_pool → prot_P0C7U3  (extracellular)
   Genes: ZDHHC11B

665. draw_prot_P0C869
   87.9771 prot_pool → prot_P0C869  (extracellular)
   Genes: PLA2G4B

666. draw_prot_P0CG30
   27.5068 prot_pool → prot_P0CG30  (extracellular)
   Genes: GSTT2B

667. draw_prot_P0DMM9
   34.1959 prot_pool → prot_P0DMM9  (extracellular)
   Genes: SULT1A3

668. draw_prot_P0DN79
   60.586 prot_pool → prot_P0DN79  (extracellular)
   Genes: LOC102724560

669. draw_prot_P0DP23
   16.8374 prot_pool → prot_P0DP23  (extracellular)
   Genes: CALM1

670. draw_prot_P10253
   105.323 prot_pool → prot_P10253  (extracellular)
   Genes: GAA

671. (No2) (HMR_3989No2)
   pmet_HMR_3989 + 1.26263e-05 prot_P10253 → 2 glucose  (extracellular)
   Genes: GAA

672. (No1) (HMR_4303No1)
   3.28731e-07 prot_P10253 + pmet_HMR_4303 → fructose + glucose  (extracellular)
   Genes: GAA

673. draw_prot_P10398
   67.5849 prot_pool → prot_P10398  (extracellular)
   Genes: ARAF

674. draw_prot_P10515
   68.9962 prot_pool → prot_P10515  (extracellular)
   Genes: DLAT

675. draw_prot_P10586
   212.877 prot_pool → prot_P10586  (extracellular)
   Genes: PTPRF

676. draw_prot_P10599
   11.7373 prot_pool → prot_P10599  (extracellular)
   Genes: TXN

677. draw_prot_P10619
   54.4655 prot_pool → prot_P10619  (extracellular)
   Genes: CTSA

678. (No1) (HMR_5261No1)
   1.56318e-07 prot_P10619 [extracellular] + pmet_HMR_5261 [lysosome] → 211 ADP [lysosome] + 34 alanine [lysosome] + 16 arginine [lysosome] + 19 asparagine [lysosome] + 25 aspartate [lysosome] + 3 cysteine [lysosome] + 29 glutamate [lysosome] + 17 glutamine [lysosome] + 16 glycine [lysosome] + 9 histidine [lysosome] + 20 isoleucine [lysosome] + 59 leucine [lysosome] + 26 lysine [lysosome] + 14 methionine [lysosome] + 25 phenylalanine [lysosome] + 211 Pi [lysosome] + 16 proline [lysosome] + 30 serine [lysosome] + 29 threonine [lysosome] + 3 tryptophan [lysosome] + 9 tyrosine [lysosome] + 24 valine [lysosome]
   Genes: CTSA

679. (No1) (HMR_5263No1)
   1.56318e-07 prot_P10619 [extracellular] + pmet_HMR_5263 [lysosome] → 209 ADP [lysosome] + 26 alanine [lysosome] + 7 arginine [lysosome] + 19 asparagine [lysosome] + 24 aspartate [lysosome] + 3 cysteine [lysosome] + 32 glutamate [lysosome] + 18 glutamine [lysosome] + 24 glycine [lysosome] + 13 histidine [lysosome] + 20 isoleucine [lysosome] + 51 leucine [lysosome] + 34 lysine [lysosome] + 10 methionine [lysosome] + 27 phenylalanine [lysosome] + 209 Pi [lysosome] + 19 proline [lysosome] + 25 serine [lysosome] + 30 threonine [lysosome] + 3 tryptophan [lysosome] + 6 tyrosine [lysosome] + 27 valine [lysosome]
   Genes: CTSA

680. (No1) (HMR_5274No1)
   1.56318e-07 prot_P10619 [extracellular] + pmet_HMR_5274 [lysosome] → 203 ADP [lysosome] + 30 alanine [lysosome] + 9 arginine [lysosome] + 21 asparagine [lysosome] + 25 aspartate [lysosome] + 12 cysteine [lysosome] + 25 glutamate [lysosome] + 17 glutamine [lysosome] + 31 glycine [lysosome] + 13 histidine [lysosome] + 18 isoleucine [lysosome] + 31 leucine [lysosome] + 35 lysine [lysosome] + 5 methionine [lysosome] + 8 phenylalanine [lysosome] + 203 Pi [lysosome] + 21 proline [lysosome] + 18 serine [lysosome] + 22 threonine [lysosome] + 8 tryptophan [lysosome] + 21 tyrosine [lysosome] + 36 valine [lysosome]
   Genes: CTSA

681. (No1) (HMR_5282No1)
   1.56318e-07 prot_P10619 [extracellular] + pmet_HMR_5282 [lysosome] → 158 ADP [lysosome] + 39 alanine [lysosome] + 34 arginine [lysosome] + asparagine [lysosome] + 11 aspartate [lysosome] + 2 cysteine [lysosome] + 40 glutamate [lysosome] + 32 glutamine [lysosome] + 18 glycine [lysosome] + 2 histidine [lysosome] + 2 isoleucine [lysosome] + 41 leucine [lysosome] + 13 lysine [lysosome] + 8 methionine [lysosome] + 4 phenylalanine [lysosome] + 158 Pi [lysosome] + 8 proline [lysosome] + 14 serine [lysosome] + 12 threonine [lysosome] + 8 tryptophan [lysosome] + 4 tyrosine [lysosome] + 24 valine [lysosome]
   Genes: CTSA

682. (No1) (HMR_5284No1)
   1.56318e-07 prot_P10619 [extracellular] + pmet_HMR_5284 [lysosome] → 133 ADP [lysosome] + 23 alanine [lysosome] + 17 arginine [lysosome] + 5 asparagine [lysosome] + 16 aspartate [lysosome] + 30 glutamate [lysosome] + 19 glutamine [lysosome] + 11 glycine [lysosome] + 6 histidine [lysosome] + 41 leucine [lysosome] + 22 lysine [lysosome] + 4 methionine [lysosome] + 8 phenylalanine [lysosome] + 133 Pi [lysosome] + 10 proline [lysosome] + 16 serine [lysosome] + 12 threonine [lysosome] + 5 tryptophan [lysosome] + 7 tyrosine [lysosome] + 15 valine [lysosome]
   Genes: CTSA

683. draw_prot_P10620
   17.5985 prot_pool → prot_P10620  (extracellular)
   Genes: MGST1

684. draw_prot_P10632
   55.8241 prot_pool → prot_P10632  (extracellular)
   Genes: CYP2C8

685. draw_prot_P10635
   55.769 prot_pool → prot_P10635  (extracellular)
   Genes: CYP2D6

686. draw_prot_P10644
   42.9813 prot_pool → prot_P10644  (extracellular)
   Genes: PRKAR1A

687. draw_prot_P10696
   57.3766 prot_pool → prot_P10696  (extracellular)
   Genes: ALPG

688. (No3) (HMR_4390No3)
   pmet_HMR_4390 + 2.86074e-07 prot_P10696 → glycerone + Pi  (extracellular)
   Genes: ALPG

689. (No11) (HMR_9569No11)
   2.86074e-07 prot_P10696 + pmet_HMR_9569 → Pi + PNP  (extracellular)
   Genes: ALPG

690. (reversible) (No3) (HMR_4390_REVNo3)
   2.86074e-07 prot_P10696 + pmet_HMR_4390_REV → DHAP + H2O  (extracellular)
   Genes: ALPG

691. draw_prot_P10721
   109.863 prot_pool → prot_P10721  (extracellular)
   Genes: KIT

692. draw_prot_P10746
   28.6274 prot_pool → prot_P10746  (extracellular)
   Genes: UROS

693. draw_prot_P10768
   31.4624 prot_pool → prot_P10768  (extracellular)
   Genes: ESD

694. draw_prot_P11086
   30.8548 prot_pool → prot_P11086  (extracellular)
   Genes: PNMT

695. draw_prot_P11117
   48.3439 prot_pool → prot_P11117  (extracellular)
   Genes: ACP2

696. (No4) (HMR_9569No4)
   1.15741e-06 prot_P11117 + pmet_HMR_9569 → Pi + PNP  (extracellular)
   Genes: ACP2

697. draw_prot_P11150
   55.9139 prot_pool → prot_P11150  (extracellular)
   Genes: LIPC

698. (No8) (HMR_0003No8)
   pmet_HMR_0003 + 3.10945e-08 prot_P11150 → 1-acylglycerol-chylomicron pool + fatty acid-chylomicron pool  (extracellular)
   Genes: LIPC

699. Lipase (No2) (LPSeNo2)
   3.10945e-08 prot_P11150 + pmet_LPSe → H+ + 1,2-diacylglycerol-LD-TAG pool + R Total 3 Position  (extracellular)
   Genes: LIPC

700. draw_prot_P11172
   52.2211 prot_pool → prot_P11172  (extracellular)
   Genes: UMPS

701. draw_prot_P11177
   39.2331 prot_pool → prot_P11177  (extracellular)
   Genes: PDHB

702. draw_prot_P11182
   53.4865 prot_pool → prot_P11182  (extracellular)
   Genes: DBT

703. draw_prot_P11216
   96.6949 prot_pool → prot_P11216  (extracellular)
   Genes: PYGB

704. draw_prot_P11217
   97.0911 prot_pool → prot_P11217  (extracellular)
   Genes: PYGM

705. draw_prot_P11274
   142.818 prot_pool → prot_P11274  (extracellular)
   Genes: BCR

706. draw_prot_P11309
   45.4122 prot_pool → prot_P11309  (extracellular)
   Genes: PIM1

707. draw_prot_P11310
   46.5878 prot_pool → prot_P11310  (extracellular)
   Genes: ACADM

708. draw_prot_P11362
   91.8671 prot_pool → prot_P11362  (extracellular)
   Genes: FGFR1

709. draw_prot_P11413
   59.2561 prot_pool → prot_P11413  (extracellular)
   Genes: G6PD

710. draw_prot_P11498
   129.632 prot_pool → prot_P11498  (extracellular)
   Genes: PC

711. draw_prot_P11509
   56.5008 prot_pool → prot_P11509  (extracellular)
   Genes: CYP2A6

712. draw_prot_P11511
   57.8825 prot_pool → prot_P11511  (extracellular)
   Genes: CYP19A1

713. draw_prot_P11586
   101.558 prot_pool → prot_P11586  (extracellular)
   Genes: MTHFD1

714. draw_prot_P11678
   81.0402 prot_pool → prot_P11678  (extracellular)
   Genes: EPX

715. (No2) (HMR_6603No2)
   4.53145e-05 prot_P11678 + pmet_HMR_6603 → alloxan + urea  (extracellular)
   Genes: EPX

716. (reversible) (No2) (HMR_6603_REVNo2)
   2.04248e-05 prot_P11678 + pmet_HMR_6603_REV → H2O2 + urate  (extracellular)
   Genes: EPX

717. draw_prot_P11712
   55.6273 prot_pool → prot_P11712  (extracellular)
   Genes: CYP2C9

718. beta oxidation (4 cycles) & CYP oxidation of fluvastatin-CoA to des-isoproylpropionic-acid-fluvastatin-CoA in hepatocytes (No4) (PROFVSCOAhcNo4)
   1.17702e-05 prot_P11712 [extracellular] + pmet_PROFVSCOAhc [peroxisome] → 4 acetyl-CoA [peroxisome] + 4 H+ [peroxisome] + 2 H2O [peroxisome] + 2 H2O2 [peroxisome] + 4 NADH [peroxisome] + NADP+ [peroxisome] + des-isoproylpropionic-acid-fluvastatin-CoA [peroxisome]
   Genes: CYP2C9

719. draw_prot_P11766
   39.7237 prot_pool → prot_P11766  (extracellular)
   Genes: ADH5

720. draw_prot_P11801
   48.0348 prot_pool → prot_P11801  (extracellular)
   Genes: PSKH1

721. draw_prot_P11802
   33.7296 prot_pool → prot_P11802  (extracellular)
   Genes: CDK4

722. draw_prot_P11908
   34.7689 prot_pool → prot_P11908  (extracellular)
   Genes: PRPS2

723. draw_prot_P11926
   51.1477 prot_pool → prot_P11926  (extracellular)
   Genes: ODC1

724. draw_prot_P12081
   57.4099 prot_pool → prot_P12081  (extracellular)
   Genes: HARS1

725. draw_prot_P12104
   15.207 prot_pool → prot_P12104  (extracellular)
   Genes: FABP2

726. draw_prot_P12268
   55.8045 prot_pool → prot_P12268  (extracellular)
   Genes: IMPDH2

727. draw_prot_P12271
   36.4738 prot_pool → prot_P12271  (extracellular)
   Genes: RLBP1

728. draw_prot_P12277
   42.6439 prot_pool → prot_P12277  (extracellular)
   Genes: CKB

729. draw_prot_P12532
   47.0364 prot_pool → prot_P12532  (extracellular)
   Genes: CKMT1A

730. draw_prot_P12694
   50.4706 prot_pool → prot_P12694  (extracellular)
   Genes: BCKDHA

731. draw_prot_P12821
   149.714 prot_pool → prot_P12821  (extracellular)
   Genes: ACE

732. Peptidyl-Dipeptidase A (No2) (RE2445ENo2)
   pmet_RE2445E + 4.67639e-07 prot_P12821 → N-acetyl-seryl-aspartate + lysyl-proline  (extracellular)
   Genes: ACE

733. Peptidyl-Dipeptidase A (reversible) (No2) (RE2445E_REVNo2)
   4.67639e-07 prot_P12821 + pmet_RE2445E_REV → H2O + N-acetyl-seryl-aspartyl-lysyl-proline  (extracellular)
   Genes: ACE

734. draw_prot_P12931
   59.8341 prot_pool → prot_P12931  (extracellular)
   Genes: SRC

735. draw_prot_P12955
   54.5477 prot_pool → prot_P12955  (extracellular)
   Genes: PEPD

736. draw_prot_P13196
   70.5804 prot_pool → prot_P13196  (extracellular)
   Genes: ALAS1

737. draw_prot_P13497
   111.247 prot_pool → prot_P13497  (extracellular)
   Genes: BMP1

738. draw_prot_P13569
   168.14 prot_pool → prot_P13569  (extracellular)
   Genes: CFTR

739. draw_prot_P13584
   58.9907 prot_pool → prot_P13584  (extracellular)
   Genes: CYP4B1

740. draw_prot_P13637
   111.747 prot_pool → prot_P13637  (extracellular)
   Genes: ATP1A3

741. draw_prot_P13639
   95.3373 prot_pool → prot_P13639  (extracellular)
   Genes: EEF2

742. (No10) (HMR_4136No10)
   pmet_HMR_4136 + 0.00015873 prot_P13639 → GDP + Pi  (extracellular)
   Genes: EEF2

743. draw_prot_P13674
   61.0486 prot_pool → prot_P13674  (extracellular)
   Genes: P4HA1

744. draw_prot_P13686
   36.5984 prot_pool → prot_P13686  (extracellular)
   Genes: ACP5

745. (No3) (HMR_9569No3)
   1.15741e-06 prot_P13686 + pmet_HMR_9569 → Pi + PNP  (extracellular)
   Genes: ACP5

746. draw_prot_P13716
   36.2947 prot_pool → prot_P13716  (extracellular)
   Genes: ALAD

747. draw_prot_P13804
   35.0792 prot_pool → prot_P13804  (extracellular)
   Genes: ETFA

748. draw_prot_P13807
   83.7847 prot_pool → prot_P13807  (extracellular)
   Genes: GYS1

749. draw_prot_P13861
   45.518 prot_pool → prot_P13861  (extracellular)
   Genes: PRKAR2A

750. draw_prot_P13929
   46.9864 prot_pool → prot_P13929  (extracellular)
   Genes: ENO3

751. draw_prot_P13984
   28.3799 prot_pool → prot_P13984  (extracellular)
   Genes: GTF2F2

752. draw_prot_P13995
   37.8948 prot_pool → prot_P13995  (extracellular)
   Genes: MTHFD2

753. draw_prot_P14060
   42.2511 prot_pool → prot_P14060  (extracellular)
   Genes: HSD3B1

754. draw_prot_P14061
   34.9498 prot_pool → prot_P14061  (extracellular)
   Genes: HSD17B1

755. draw_prot_P14091
   43.3117 prot_pool → prot_P14091  (extracellular)
   Genes: CTSE

756. (No17) (HMR_5261No17)
   pmet_HMR_5261 [lysosome] + 7.71605e-07 prot_P14091 [extracellular] → 211 ADP [lysosome] + 34 alanine [lysosome] + 16 arginine [lysosome] + 19 asparagine [lysosome] + 25 aspartate [lysosome] + 3 cysteine [lysosome] + 29 glutamate [lysosome] + 17 glutamine [lysosome] + 16 glycine [lysosome] + 9 histidine [lysosome] + 20 isoleucine [lysosome] + 59 leucine [lysosome] + 26 lysine [lysosome] + 14 methionine [lysosome] + 25 phenylalanine [lysosome] + 211 Pi [lysosome] + 16 proline [lysosome] + 30 serine [lysosome] + 29 threonine [lysosome] + 3 tryptophan [lysosome] + 9 tyrosine [lysosome] + 24 valine [lysosome]
   Genes: CTSE

757. (No17) (HMR_5263No17)
   7.71605e-07 prot_P14091 [extracellular] + pmet_HMR_5263 [lysosome] → 209 ADP [lysosome] + 26 alanine [lysosome] + 7 arginine [lysosome] + 19 asparagine [lysosome] + 24 aspartate [lysosome] + 3 cysteine [lysosome] + 32 glutamate [lysosome] + 18 glutamine [lysosome] + 24 glycine [lysosome] + 13 histidine [lysosome] + 20 isoleucine [lysosome] + 51 leucine [lysosome] + 34 lysine [lysosome] + 10 methionine [lysosome] + 27 phenylalanine [lysosome] + 209 Pi [lysosome] + 19 proline [lysosome] + 25 serine [lysosome] + 30 threonine [lysosome] + 3 tryptophan [lysosome] + 6 tyrosine [lysosome] + 27 valine [lysosome]
   Genes: CTSE

758. (No17) (HMR_5274No17)
   7.71605e-07 prot_P14091 [extracellular] + pmet_HMR_5274 [lysosome] → 203 ADP [lysosome] + 30 alanine [lysosome] + 9 arginine [lysosome] + 21 asparagine [lysosome] + 25 aspartate [lysosome] + 12 cysteine [lysosome] + 25 glutamate [lysosome] + 17 glutamine [lysosome] + 31 glycine [lysosome] + 13 histidine [lysosome] + 18 isoleucine [lysosome] + 31 leucine [lysosome] + 35 lysine [lysosome] + 5 methionine [lysosome] + 8 phenylalanine [lysosome] + 203 Pi [lysosome] + 21 proline [lysosome] + 18 serine [lysosome] + 22 threonine [lysosome] + 8 tryptophan [lysosome] + 21 tyrosine [lysosome] + 36 valine [lysosome]
   Genes: CTSE

759. (No17) (HMR_5282No17)
   7.71605e-07 prot_P14091 [extracellular] + pmet_HMR_5282 [lysosome] → 158 ADP [lysosome] + 39 alanine [lysosome] + 34 arginine [lysosome] + asparagine [lysosome] + 11 aspartate [lysosome] + 2 cysteine [lysosome] + 40 glutamate [lysosome] + 32 glutamine [lysosome] + 18 glycine [lysosome] + 2 histidine [lysosome] + 2 isoleucine [lysosome] + 41 leucine [lysosome] + 13 lysine [lysosome] + 8 methionine [lysosome] + 4 phenylalanine [lysosome] + 158 Pi [lysosome] + 8 proline [lysosome] + 14 serine [lysosome] + 12 threonine [lysosome] + 8 tryptophan [lysosome] + 4 tyrosine [lysosome] + 24 valine [lysosome]
   Genes: CTSE

760. (No17) (HMR_5284No17)
   7.71605e-07 prot_P14091 [extracellular] + pmet_HMR_5284 [lysosome] → 133 ADP [lysosome] + 23 alanine [lysosome] + 17 arginine [lysosome] + 5 asparagine [lysosome] + 16 aspartate [lysosome] + 30 glutamate [lysosome] + 19 glutamine [lysosome] + 11 glycine [lysosome] + 6 histidine [lysosome] + 41 leucine [lysosome] + 22 lysine [lysosome] + 4 methionine [lysosome] + 8 phenylalanine [lysosome] + 133 Pi [lysosome] + 10 proline [lysosome] + 16 serine [lysosome] + 12 threonine [lysosome] + 5 tryptophan [lysosome] + 7 tyrosine [lysosome] + 15 valine [lysosome]
   Genes: CTSE

761. draw_prot_P14314
   59.4248 prot_pool → prot_P14314  (extracellular)
   Genes: PRKCSH

762. draw_prot_P14324
   48.275 prot_pool → prot_P14324  (extracellular)
   Genes: FDPS

763. draw_prot_P14410
   209.451 prot_pool → prot_P14410  (extracellular)
   Genes: SI

764. draw_prot_P14415
   33.3666 prot_pool → prot_P14415  (extracellular)
   Genes: ATP1B2

765. draw_prot_P14550
   36.5727 prot_pool → prot_P14550  (extracellular)
   Genes: AKR1A1

766. draw_prot_P14555
   16.0825 prot_pool → prot_P14555  (extracellular)
   Genes: PLA2G2A

767. Phospholipase A2 (No7) (PLA2_2eNo7)
   1.32749e-08 prot_P14555 + pmet_PLA2_2e → H+ + 2-lysolecithin pool + R Total 2 Position  (extracellular)
   Genes: PLA2G2A

768. draw_prot_P14616
   143.719 prot_pool → prot_P14616  (extracellular)
   Genes: INSRR

769. draw_prot_P14618
   57.9364 prot_pool → prot_P14618  (extracellular)
   Genes: PKM

770. draw_prot_P14621
   11.1394 prot_pool → prot_P14621  (extracellular)
   Genes: ACYP2

771. draw_prot_P14868
   57.1357 prot_pool → prot_P14868  (extracellular)
   Genes: DARS1

772. draw_prot_P14902
   45.3259 prot_pool → prot_P14902  (extracellular)
   Genes: IDO1

773. draw_prot_P14927
   13.5303 prot_pool → prot_P14927  (extracellular)
   Genes: UQCRB

774. draw_prot_P15056
   84.4363 prot_pool → prot_P15056  (extracellular)
   Genes: BRAF

775. draw_prot_P15085
   47.1397 prot_pool → prot_P15085  (extracellular)
   Genes: CPA1

776. Carboxypeptidase A (No1) (RE2270ENo1)
   pmet_RE2270E + 3.62161e-07 prot_P15085 → leucine + kinetensin 1-8  (extracellular)
   Genes: CPA1

777. Carboxypeptidase A (No1) (RE2273ENo1)
   3.62161e-07 prot_P15085 + pmet_RE2273E → leucine + neuromedin N(1-4)  (extracellular)
   Genes: CPA1

778. Carboxypeptidase A (reversible) (No1) (RE2270E_REVNo1)
   3.62161e-07 prot_P15085 + pmet_RE2270E_REV → H2O + kinetensin  (extracellular)
   Genes: CPA1

779. Carboxypeptidase A (reversible) (No1) (RE2273E_REVNo1)
   3.62161e-07 prot_P15085 + pmet_RE2273E_REV → H2O + neuromedin N  (extracellular)
   Genes: CPA1

780. draw_prot_P15090
   14.7187 prot_pool → prot_P15090  (extracellular)
   Genes: FABP4

781. (No4) (HMR_0032No4)
   1.63399e-06 prot_P15090 [extracellular] + pmet_HMR_0032 [cytosol] → 0.19 1,2-diacylglycerol-LD-TAG pool [cytosol] + 0.0014 1-acyl-PE pool [cytosol] + 0.0024 1-radyl-2-acyl-sn-glycero-3-phosphocholine [cytosol] + 0.0006 2-lysolecithin pool [cytosol] + 0.005 cholesterol [cytosol] + 0.34 cholesterol-ester pool [cytosol] + 0.005 fatty acid-LD-TG1 pool [cytosol] + 0.0008 O-1-alk-1-enyl-2-acyl-sn-glycero-3-phosphoethanolamine [cytosol] + 0.0092 PC-LD pool [cytosol] + 0.0034 PE-LD pool [cytosol] + 0.0016 PI pool [cytosol] + 0.0002 PS-LD pool [cytosol] + 0.0004 SM pool [cytosol] + 0.44 TAG-LD pool [cytosol]
   Genes: FABP4

782. draw_prot_P15104
   42.064 prot_pool → prot_P15104  (extracellular)
   Genes: GLUL

783. draw_prot_P15121
   35.853 prot_pool → prot_P15121  (extracellular)
   Genes: AKR1B1

784. draw_prot_P15144
   109.538 prot_pool → prot_P15144  (extracellular)
   Genes: ANPEP

785. (No3) (HMR_4329No3)
   9.16758e-07 prot_P15144 + pmet_HMR_4329 → cysteine + glycine  (extracellular)
   Genes: ANPEP

786. draw_prot_P15289
   53.5879 prot_pool → prot_P15289  (extracellular)
   Genes: ARSA

787. draw_prot_P15291
   43.92 prot_pool → prot_P15291  (extracellular)
   Genes: B4GALT1

788. draw_prot_P15309
   44.5657 prot_pool → prot_P15309  (extracellular)
   Genes: ACP3

789. (No1) (HMR_4081No1)
   5.55556e-06 prot_P15309 + pmet_HMR_4081 → adenosine + Pi  (extracellular)
   Genes: ACP3

790. (No1) (HMR_4450No1)
   9.61169e-07 prot_P15309 + pmet_HMR_4450 → guanosine + Pi  (extracellular)
   Genes: ACP3

791. (No1) (HMR_4179No1)
   9.61169e-07 prot_P15309 + pmet_HMR_4179 → cytidine + Pi  (extracellular)
   Genes: ACP3

792. (No2) (HMR_9569No2)
   9.61169e-07 prot_P15309 + pmet_HMR_9569 → Pi + PNP  (extracellular)
   Genes: ACP3

793. draw_prot_P15313
   56.8326 prot_pool → prot_P15313  (extracellular)
   Genes: ATP6V1B1

794. draw_prot_P15428
   28.977 prot_pool → prot_P15428  (extracellular)
   Genes: HPGD

795. draw_prot_P15531
   17.1485 prot_pool → prot_P15531  (extracellular)
   Genes: NME1

796. draw_prot_P15559
   30.8673 prot_pool → prot_P15559  (extracellular)
   Genes: NQO1

797. draw_prot_P15586
   62.0815 prot_pool → prot_P15586  (extracellular)
   Genes: GNS

798. draw_prot_P15735
   46.4419 prot_pool → prot_P15735  (extracellular)
   Genes: PHKG2

799. draw_prot_P15848
   59.6868 prot_pool → prot_P15848  (extracellular)
   Genes: ARSB

800. draw_prot_P15907
   46.6041 prot_pool → prot_P15907  (extracellular)
   Genes: ST6GAL1

801. draw_prot_P16050
   74.8038 prot_pool → prot_P16050  (extracellular)
   Genes: ALOX15

802. draw_prot_P16066
   118.918 prot_pool → prot_P16066  (extracellular)
   Genes: NPR1

803. draw_prot_P16152
   30.3746 prot_pool → prot_P16152  (extracellular)
   Genes: CBR1

804. draw_prot_P16219
   44.2969 prot_pool → prot_P16219  (extracellular)
   Genes: ACADS

805. draw_prot_P16233
   51.1562 prot_pool → prot_P16233  (extracellular)
   Genes: PNLIP

806. (No9) (HMR_0003No9)
   pmet_HMR_0003 + 3.10945e-08 prot_P16233 → 1-acylglycerol-chylomicron pool + fatty acid-chylomicron pool  (extracellular)
   Genes: PNLIP

807. Lipase (No4) (LPSeNo4)
   3.10945e-08 prot_P16233 + pmet_LPSe → H+ + 1,2-diacylglycerol-LD-TAG pool + R Total 3 Position  (extracellular)
   Genes: PNLIP

808. draw_prot_P16234
   122.668 prot_pool → prot_P16234  (extracellular)
   Genes: PDGFRA

809. draw_prot_P16278
   76.0742 prot_pool → prot_P16278  (extracellular)
   Genes: GLB1

810. (No3) (HMR_4415No3)
   pmet_HMR_4415 + 4.40917e-08 prot_P16278 → galactose + glucose  (extracellular)
   Genes: GLB1

811. (No2) (HMR_4416No2)
   1.90694e-06 prot_P16278 + pmet_HMR_4416 → galactose + glycerol  (extracellular)
   Genes: GLB1

812. (No3) (HMR_4832No3)
   1.90694e-06 prot_P16278 + pmet_HMR_4832 → 3-ketolactose + H2O  (extracellular)
   Genes: GLB1

813. (No3) (HMR_0766No3)
   1.90694e-06 prot_P16278 + pmet_HMR_0766 → H2O + LacCer pool  (extracellular)
   Genes: GLB1

814. (No3) (HMR_9556No3)
   1.90694e-06 prot_P16278 + pmet_HMR_9556 → lactose + Pi  (extracellular)
   Genes: GLB1

815. (reversible) (No3) (HMR_4832_REVNo3)
   1.90694e-06 prot_P16278 + pmet_HMR_4832_REV → 3-keto-beta-D-galactose + glucose  (extracellular)
   Genes: GLB1

816. draw_prot_P16298
   59.0237 prot_pool → prot_P16298  (extracellular)
   Genes: PPP3CB

817. draw_prot_P16444
   45.6736 prot_pool → prot_P16444  (extracellular)
   Genes: DPEP1

818. (No1) (HMR_1085No1)
   pmet_HMR_1085 + 1.98413e-07 prot_P16444 → glycine + leukotriene E4  (extracellular)
   Genes: DPEP1

819. draw_prot_P16499
   99.5462 prot_pool → prot_P16499  (extracellular)
   Genes: PDE6A

820. draw_prot_P16591
   94.6369 prot_pool → prot_P16591  (extracellular)
   Genes: FER

821. draw_prot_P16615
   114.756 prot_pool → prot_P16615  (extracellular)
   Genes: ATP2A2

822. draw_prot_P16662
   60.694 prot_pool → prot_P16662  (extracellular)
   Genes: UGT2B7

823. draw_prot_P16671
   53.0527 prot_pool → prot_P16671  (extracellular)
   Genes: CD36

824. draw_prot_P16885
   147.868 prot_pool → prot_P16885  (extracellular)
   Genes: ENSG00000197943

825. draw_prot_P16930
   46.374 prot_pool → prot_P16930  (extracellular)
   Genes: FAH

826. draw_prot_P17050
   46.5644 prot_pool → prot_P17050  (extracellular)
   Genes: NAGA

827. draw_prot_P17174
   46.247 prot_pool → prot_P17174  (extracellular)
   Genes: GOT1

828. draw_prot_P17252
   76.7491 prot_pool → prot_P17252  (extracellular)
   Genes: PRKCA

829. draw_prot_P17405
   69.7517 prot_pool → prot_P17405  (extracellular)
   Genes: SMPD1

830. draw_prot_P17516
   37.0664 prot_pool → prot_P17516  (extracellular)
   Genes: AKR1C4

831. draw_prot_P17540
   47.5041 prot_pool → prot_P17540  (extracellular)
   Genes: CKMT2

832. draw_prot_P17568
   16.4019 prot_pool → prot_P17568  (extracellular)
   Genes: NDUFB7

833. draw_prot_P17612
   40.5891 prot_pool → prot_P17612  (extracellular)
   Genes: PRKACA